One subsystem of AGORA2 Salmonella enterica subsp enterica serovar Tennessee str CDC07 0191, a genome-scale metabolic model of Salmonella enterica subsp enterica serovar Tennessee str CDC07 0191, version 2.01: 11 reactions and 21 genes.

1. formamidase, EC 3.5.1.49
   Formamide + H2O => Formate + Ammonium  (cytosol)

2. Formate Dehydrogenase, EC 1.2.1.2
   Formate + NAD+ => CO2 + NADH  (cytosol)
   Genes: Z027_RS0112370 or (Z027_RS0112360 or Z027_RS0112355) or Z027_RS0112365 or (Z027_RS0122960 or Z027_RS0122955) or Z027_RS0122970 or Z027_RS0122965 or Z027_RS0122950
   Rhea 15988; KEGG R00519; MetaNetX MNXR99475

3. Glyoxylate synthase, reversible, EC 2.3.3.9
   CoA + H+ + L-malate <=> Acetyl-CoA + glyoxylate + H2O  (cytosol)
   Genes: 573395.3.3760_44.peg
   MetaNetX MNXR3388

4. glyoxalate carboligase, EC 4.1.1.47
   2 glyoxylate + H+ => 2-Hydroxy-3-oxopropanoate + CO2  (cytosol)
   Genes: Z027_RS0117285
   MetaNetX MNXR2736

5. hydroxypyruvate isomerase, EC 5.3.1.22
   3-hydroxypyruvate <=> 2-Hydroxy-3-oxopropanoate  (cytosol)
   Genes: Z027_RS0105355 or Z027_RS0117280
   MetaNetX MNXR3014

6. tartronate semialdehyde reductase irreversible
   2-Hydroxy-3-oxopropanoate + H+ + NADH => D-glycerate + NAD+  (cytosol)
   Genes: Z027_RS0117275 or Z027_RS0103495

7. tartronate semialdehyde reductase, NADP, EC 1.1.1.60
   2-Hydroxy-3-oxopropanoate + H+ + NADPH <=> D-glycerate + NADP+  (cytosol)
   Genes: Z027_RS0103495 or Z027_RS0117275
   MetaNetX MNXR6034

8. Glyoxylate Oxidase
   glyoxylate + H2O + NAD+ => 2 H+ + NADH + oxalate(2-)  (cytosol)
   Genes: Z027_RS0104090
   MetaNetX MNXR100304

9. lacaldehyde reductase (S-propane-1,2-diol forming), EC 1.1.1.77
   H+ + (S)-lactaldehyde + NADH <=> (S)-propane-1,2-diol + NAD+  (cytosol)
   Genes: Z027_RS0105035
   Rhea 15936; KEGG R02258; MetaNetX MNXR95714

10. Phosphoglycolate Phosphatase, EC 3.1.3.18
   2-phosphonatoglycolate(3-) + H2O => glycolate + phosphate  (cytosol)
   Genes: Z027_RS0102335
   MetaNetX MNXR4193

11. L(+)-tartrate dehydratase, EC 4.2.1.32
   L-tartrate => H2O + Oxaloacetate  (cytosol)
   Genes: Z027_RS0102985 or (Z027_RS0102980 or Z027_RS0116075)
   MetaNetX MNXR8544

Genes: Z027_RS0112370, Z027_RS0112360, Z027_RS0112355, Z027_RS0112365, Z027_RS0122960, Z027_RS0122955, Z027_RS0122970, Z027_RS0122965, Z027_RS0122950, Z027_RS0117285, Z027_RS0104090, 573395.3.3760_44.peg, Z027_RS0105355, Z027_RS0117280, Z027_RS0105035, Z027_RS0102335, Z027_RS0102985, Z027_RS0102980, Z027_RS0116075, Z027_RS0117275, Z027_RS0103495

Subsystem: Glyoxylate and dicarboxylate metabolism